One subsystem of Acidaminococcus sp. D21 (cgj-tang/MAMBO_MCMC_run), a genome-scale metabolic model of Acidaminococcus intestini: 51 reactions and 59 genes.
The model file names no subsystems; reactions are grouped by the subsystem or pathway that their identifiers have in BiGG, VMH, KEGG or MetaCyc, so a group may be only a fragment of its pathway.

1. Adenosylcobalamin transport via ABC system
   Adenosylcobalamin [extracellular] + ATP [cytosol] + H2O [cytosol] → Adenosylcobalamin [cytosol] + ADP [cytosol] + H+ [cytosol] + phosphate [cytosol]
   Genes: 0000000.0.peg.962 [g41]

2. arbutin transport via PEP:Pyr PTS
   Arbutin [extracellular] + Phosphoenolpyruvate [cytosol] → Arbutin 6-phosphate [cytosol] + pyruvate [cytosol]
   Genes: 0000000.0.peg.1241 [g74] and 0000000.0.peg.1242 [g75] and 0000000.0.peg.1619 [g76]

3. arsenobetaine transport in via ABC system
   Arsenobetaine [extracellular] + ATP [cytosol] + H2O [cytosol] → ADP [cytosol] + Arsenobetaine [cytosol] + H+ [cytosol] + phosphate [cytosol]
   Genes: 0000000.0.peg.1267 [g80]

4. arsenobetaine transport in via proton symport
   Arsenobetaine [extracellular] + H+ [extracellular] ⇌ Arsenobetaine [cytosol] + H+ [cytosol]
   Genes: 0000000.0.peg.1770 [g81]

5. L-asparagine reversible transport via proton symport
   L-asparagine [extracellular] + H+ [extracellular] ⇌ L-asparagine [cytosol] + H+ [cytosol]

6. L-aspartate reversible transport via proton symport
   L-aspartate(1-) [extracellular] + H+ [extracellular] ⇌ L-aspartate(1-) [cytosol] + H+ [cytosol]

7. Cob(II)alamin transport via ABC system
   ATP [cytosol] + Cob(II)alamin [extracellular] + H2O [cytosol] → ADP [cytosol] + Cob(II)alamin [cytosol] + H+ [cytosol] + phosphate [cytosol]
   Genes: 0000000.0.peg.962 [g41]

8. cadmium transport out via ABC system, EC 3.6.3.3, 3.6.3.46
   ATP [cytosol] + Cadmium [cytosol] + H2O [cytosol] → ADP [cytosol] + Cadmium [extracellular] + H+ [cytosol] + phosphate [cytosol]
   Genes: 0000000.0.peg.1014 [g108] or 0000000.0.peg.1798 [g109] or (0000000.0.peg.1896 [g110] and 0000000.0.peg.1991 [g111])

9. chromate transport out via proton antiport
   chromate [cytosol] + H+ [extracellular] ⇌ chromate [extracellular] + H+ [cytosol]
   Genes: 0000000.0.peg.1455 [g119] or 0000000.0.peg.1469 [g120]

10. Crotono-betaine ABC transport
   ATP [cytosol] + crotonobetaine [extracellular] + H2O [cytosol] → ADP [cytosol] + crotonobetaine [cytosol] + H+ [cytosol] + phosphate [cytosol]
   Genes: 0000000.0.peg.1267 [g80]

11. iron (II) transport via ABC system
   ATP [cytosol] + Fe2+ [extracellular] + H2O [cytosol] → ADP [cytosol] + Fe2+ [cytosol] + H+ [cytosol] + phosphate [cytosol]
   Genes: 0000000.0.peg.1016 [g178] or 0000000.0.peg.413 [g179]

12. iron (III) transport via ABC system, EC 3.6.3.30
   ATP [cytosol] + Fe3+ [extracellular] + H2O [cytosol] → ADP [cytosol] + Fe3+ [cytosol] + H+ [cytosol] + phosphate [cytosol]

13. D-fructose transport via PEP:Pyr PTS
   D-Fructose [extracellular] + Phosphoenolpyruvate [cytosol] → D-Fructose 1-phosphate [cytosol] + pyruvate [cytosol]
   Genes: 0000000.0.peg.1241 [g74] and 0000000.0.peg.1242 [g75] and 0000000.0.peg.1790 [g183]

14. fumarate reversible transport via symport
   Fumarate [extracellular] + H+ [extracellular] ⇌ Fumarate [cytosol] + H+ [cytosol]
   Genes: 0000000.0.peg.1961 [g187]

15. gbbtn[c] ABC transport
   ATP [cytosol] + gamma-butyrobetaine [extracellular] + H2O [cytosol] → ADP [cytosol] + gamma-butyrobetaine [cytosol] + H+ [cytosol] + phosphate [cytosol]
   Genes: 0000000.0.peg.1267 [g80]

16. L-glutamine transport via ABC system, EC 3.6.3.21
   ATP [cytosol] + L-glutamine [extracellular] + H2O [cytosol] → ADP [cytosol] + L-glutamine [cytosol] + H+ [cytosol] + phosphate [cytosol]
   Genes: 0000000.0.peg.1401 [g205] and 0000000.0.peg.1403 [g206] and 0000000.0.peg.1404 [g207] and 0000000.0.peg.1405 [g208] and 0000000.0.peg.1611 [g209]

17. L-glutamate transport via proton symport, reversible
   L-glutamate(1-) [extracellular] + H+ [extracellular] ⇌ L-glutamate(1-) [cytosol] + H+ [cytosol]
   Genes: 0000000.0.peg.1065 [g221] or (0000000.0.peg.1423 [g222] and 0000000.0.peg.1566 [g223]) or 0000000.0.peg.295 [g224]

18. Glycine betaine transport via ABC system
   ATP [cytosol] + glycine betaine [extracellular] + H2O [cytosol] → ADP [cytosol] + glycine betaine [cytosol] + H+ [cytosol] + phosphate [cytosol]
   Genes: 0000000.0.peg.1267 [g80] or 0000000.0.peg.1267 [g80]

19. Glycine betaine transport via proton symport, reversible
   glycine betaine [extracellular] + H+ [extracellular] ⇌ glycine betaine [cytosol] + H+ [cytosol]
   Genes: 0000000.0.peg.1770 [g81]

20. hydrogen transport
   Hydrogen [cytosol] ⇌ Hydrogen [extracellular]

21. hexanesulfonate transport via ABC system
   ATP [cytosol] + H2O [cytosol] + hexanesulfonate [extracellular] → ADP [cytosol] + H+ [cytosol] + hexanesulfonate [cytosol] + phosphate [cytosol]
   Genes: 0000000.0.peg.816 [g103] and 0000000.0.peg.817 [g104] and 0000000.0.peg.818 [g105]

22. L-histidine reversible transport via proton symport
   H+ [extracellular] + L-histidine [extracellular] ⇌ H+ [cytosol] + L-histidine [cytosol]

23. L-isoleucine transport via ABC system
   ATP [cytosol] + H2O [cytosol] + L-isoleucine [extracellular] → ADP [cytosol] + H+ [cytosol] + L-isoleucine [cytosol] + phosphate [cytosol]
   Genes: 0000000.0.peg.1314 [g260] and 0000000.0.peg.1315 [g261] and 0000000.0.peg.1317 [g262] and 0000000.0.peg.1318 [g263] and 0000000.0.peg.1319 [g264] and 0000000.0.peg.1320 [g265]

24. L-isoleucine reversible transport via proton symport
   H+ [extracellular] + L-isoleucine [extracellular] ⇌ H+ [cytosol] + L-isoleucine [cytosol]
   Genes: 0000000.0.peg.859 [g266]

25. L-cysteate transport via ABC system
   L-cysteate(1-) [extracellular] + ATP [cytosol] + H2O [cytosol] → L-cysteate(1-) [cytosol] + ADP [cytosol] + H+ [cytosol] + phosphate [cytosol]
   Genes: 0000000.0.peg.816 [g103] and 0000000.0.peg.817 [g104] and 0000000.0.peg.818 [g105]

26. L-leucine transport via ABC system
   ATP [cytosol] + H2O [cytosol] + L-leucine [extracellular] → ADP [cytosol] + H+ [cytosol] + L-leucine [cytosol] + phosphate [cytosol]
   Genes: 0000000.0.peg.1314 [g260] and 0000000.0.peg.1315 [g261] and 0000000.0.peg.1317 [g262] and 0000000.0.peg.1318 [g263] and 0000000.0.peg.1319 [g264] and 0000000.0.peg.1320 [g265]

27. L-leucine reversible transport via proton symport
   H+ [extracellular] + L-leucine [extracellular] ⇌ H+ [cytosol] + L-leucine [cytosol]
   Genes: 0000000.0.peg.859 [g266]

28. L-lysine transport out via proton antiport reversible
   H+ [extracellular] + L-lysinium(1+) [cytosol] ⇌ H+ [cytosol] + L-lysinium(1+) [extracellular]
   Genes: 0000000.0.peg.579 [g293]

29. D-methionine transport via ABC system
   ATP [cytosol] + H2O [cytosol] + D-Methionine [extracellular] → ADP [cytosol] + H+ [cytosol] + D-Methionine [cytosol] + phosphate [cytosol]
   Genes: 0000000.0.peg.1807 [g304] and 0000000.0.peg.285 [g305] and 0000000.0.peg.304 [g306] and 0000000.0.peg.542 [g307] and 0000000.0.peg.982 [g308] and 0000000.0.peg.983 [g309]

30. L-methionine S-oxide transport via ABC system
   ATP [cytosol] + H2O [cytosol] + L-Methionine Sulfoxide [extracellular] → ADP [cytosol] + H+ [cytosol] + L-Methionine Sulfoxide [cytosol] + phosphate [cytosol]
   Genes: 0000000.0.peg.1807 [g304] and 0000000.0.peg.285 [g305] and 0000000.0.peg.304 [g306] and 0000000.0.peg.542 [g307] and 0000000.0.peg.982 [g308] and 0000000.0.peg.983 [g309]

31. L-methionine R-oxide transport via ABC system
   ATP [cytosol] + H2O [cytosol] + L-methionine-R-sulfoxide [extracellular] → ADP [cytosol] + H+ [cytosol] + L-methionine-R-sulfoxide [cytosol] + phosphate [cytosol]
   Genes: 0000000.0.peg.1807 [g304] and 0000000.0.peg.285 [g305] and 0000000.0.peg.304 [g306] and 0000000.0.peg.542 [g307] and 0000000.0.peg.982 [g308] and 0000000.0.peg.983 [g309]

32. L-methionine transport via ABC system
   ATP [cytosol] + H2O [cytosol] + L-methionine [extracellular] → ADP [cytosol] + H+ [cytosol] + L-methionine [cytosol] + phosphate [cytosol]
   Genes: 0000000.0.peg.1807 [g304] and 0000000.0.peg.285 [g305] and 0000000.0.peg.304 [g306] and 0000000.0.peg.542 [g307] and 0000000.0.peg.982 [g308] and 0000000.0.peg.983 [g309]

33. manganese transport in via proton symport
   H+ [extracellular] + Mn2+ [extracellular] → H+ [cytosol] + Mn2+ [cytosol]
   Genes: 0000000.0.peg.900 [g314]

34. MOPS transport via ABC system
   ATP [cytosol] + H2O [cytosol] + 3-(n-Morpholino)Propanesulfonic Acid [extracellular] → ADP [cytosol] + H+ [cytosol] + 3-(n-Morpholino)Propanesulfonic Acid [cytosol] + phosphate [cytosol]
   Genes: 0000000.0.peg.816 [g103] and 0000000.0.peg.817 [g104] and 0000000.0.peg.818 [g105]

35. methanesulfonate transport via ABC system (periplasm)
   ATP [cytosol] + H2O [cytosol] + methanesulfonate [extracellular] → ADP [cytosol] + H+ [cytosol] + methanesulfonate [cytosol] + phosphate [cytosol]
   Genes: 0000000.0.peg.816 [g103] and 0000000.0.peg.817 [g104] and 0000000.0.peg.818 [g105]

36. phosphate transport via ABC system, EC 3.6.3.27
   ATP [cytosol] + H2O [cytosol] + phosphate [extracellular] → ADP [cytosol] + H+ [cytosol] + 2 phosphate [cytosol]
   Genes: 0000000.0.peg.1733 [g365] and 0000000.0.peg.1734 [g366] and 0000000.0.peg.1735 [g367] and 0000000.0.peg.1736 [g368]

37. phosphate transport in/out via three Na+ symporter
   3 Sodium [extracellular] + phosphate [extracellular] ⇌ 3 Sodium [cytosol] + phosphate [cytosol]
   Genes: 0000000.0.peg.661 [g369]

38. Putrescine-ABC transport, EC 3.6.3.31
   ATP [cytosol] + H2O [cytosol] + Putrescine [extracellular] → ADP [cytosol] + H+ [cytosol] + phosphate [cytosol] + Putrescine [cytosol]
   Genes: 0000000.0.peg.1890 [g395] and 0000000.0.peg.1891 [g396] and 0000000.0.peg.1892 [g397] and 0000000.0.peg.1893 [g398] and 0000000.0.peg.581 [g399]

39. salicin transport via PEP:Pyr PTS
   Phosphoenolpyruvate [cytosol] + Salicin [extracellular] → pyruvate [cytosol] + Salicin 6-phosphate [cytosol]
   Genes: 0000000.0.peg.1241 [g74] and 0000000.0.peg.1242 [g75] and 0000000.0.peg.1619 [g76]

40. L-serine reversible transport via proton symport
   H+ [extracellular] + L-serine [extracellular] ⇌ H+ [cytosol] + L-serine [cytosol]

41. sulfate transport in via proton symport
   H+ [extracellular] + sulfate [extracellular] ⇌ H+ [cytosol] + sulfate [cytosol]

42. spermidine transport via ABC system, EC 3.6.3.31
   ATP [cytosol] + H2O [cytosol] + Spermidine [extracellular] → ADP [cytosol] + H+ [cytosol] + phosphate [cytosol] + Spermidine [cytosol]
   Genes: 0000000.0.peg.1890 [g395] and 0000000.0.peg.1891 [g396] and 0000000.0.peg.1892 [g397] and 0000000.0.peg.1893 [g398] and 0000000.0.peg.581 [g399]

43. taurine transport via ABC system, EC 3.6.3.36
   ATP [cytosol] + H2O [cytosol] + Taurine [extracellular] → ADP [cytosol] + H+ [cytosol] + phosphate [cytosol] + Taurine [cytosol]
   Genes: 0000000.0.peg.816 [g103] and 0000000.0.peg.817 [g104] and 0000000.0.peg.818 [g105]

44. uracil transport in via proton symport
   H+ [extracellular] + uracil [extracellular] → H+ [cytosol] + uracil [cytosol]
   Genes: 0000000.0.peg.2002 [g466]

45. L-valine transport via ABC system
   ATP [cytosol] + H2O [cytosol] + L-valine [extracellular] → ADP [cytosol] + H+ [cytosol] + phosphate [cytosol] + L-valine [cytosol]
   Genes: 0000000.0.peg.1314 [g260] and 0000000.0.peg.1315 [g261] and 0000000.0.peg.1317 [g262] and 0000000.0.peg.1318 [g263] and 0000000.0.peg.1319 [g264] and 0000000.0.peg.1320 [g265]

46. L-valine reversible transport via proton symport
   H+ [extracellular] + L-valine [extracellular] ⇌ H+ [cytosol] + L-valine [cytosol]
   Genes: 0000000.0.peg.859 [g266]

47. zinc transport via ABC system, EC 3.6.3.5
   ATP [cytosol] + H2O [cytosol] + Zinc [extracellular] → ADP [cytosol] + H+ [cytosol] + phosphate [cytosol] + Zinc [cytosol]
   Genes: 0000000.0.peg.1304 [g476] and 0000000.0.peg.1305 [g477] and 0000000.0.peg.1306 [g478]

48. Copper transport via ABC system, EC 3.6.3.4
   ATP [cytosol] + Cu2+ [extracellular] + H2O [cytosol] → ADP [cytosol] + Cu2+ [cytosol] + H+ [cytosol] + phosphate [cytosol]
   Genes: 0000000.0.peg.1014 [g108] or 0000000.0.peg.1798 [g109] or (0000000.0.peg.1896 [g110] and 0000000.0.peg.1991 [g111])

49. Copper export via ATPase, EC 3.6.3, 3.6.3.4
   ATP [cytosol] + Cu2+ [cytosol] + H2O [cytosol] → ADP [cytosol] + Cu2+ [extracellular] + H+ [cytosol] + phosphate [cytosol]
   Genes: 0000000.0.peg.1014 [g108] or 0000000.0.peg.1798 [g109] or (0000000.0.peg.1896 [g110] and 0000000.0.peg.1991 [g111])

50. magnesium transport via ABC system, EC 3.6.3.2
   ATP [cytosol] + H2O [cytosol] + magnesium [extracellular] → ADP [cytosol] + H+ [cytosol] + magnesium [cytosol] + phosphate [cytosol]

51. magnesium transport in/out via permease (no H+)
   magnesium [cytosol] ⇌ magnesium [extracellular]
   Genes: 0000000.0.peg.1800 [g312] or 0000000.0.peg.912 [g313]

Subsystem: Transport